Terpenoid backbone biosynthesis in an organism or community that the file does not name
Subsystem of Automatic model generated with PRIAM (SantosRAC/UNICAMP_RACSMaster), a genome-scale metabolic model of an organism or community that the file does not name. It holds 10 reactions and 9 genes.
The model file names no subsystems; reactions are grouped by the subsystem or pathway that their identifiers have in BiGG, VMH, KEGG or MetaCyc, so a group may be only a fragment of its pathway.

- S-Adenosyl-L-methionine + Protein C-terminal S-farnesyl-L-cysteine => S-Adenosyl-L-homocysteine + Protein C-terminal S-farnesyl-L-cysteine methyl ester in the default Compartment. S-Adenosyl-L-methionine:protein-C-terminal-S-farnesyl-L-cysteine, encoded by evm.model.KI545862.1.137.
- ATP + (R)-Mevalonate <=> ADP + (R)-5-Phosphomevalonate in the default Compartment. ATP:(R)-mevalonate 5-phosphotransferase, encoded by evm.model.KI545859.1.52.
- (R)-5-Phosphomevalonate + ATP <=> ADP + (R)-5-Diphosphomevalonate in the default Compartment. ATP:(R)-5-phosphomevalonate phosphotransferase, encoded by evm.model.KI545873.1.741.
- (R)-5-Diphosphomevalonate + ATP <=> Isopentenyl diphosphate + Orthophosphate + ADP + CO2 in the default Compartment. ATP:(R)-5-diphosphomevalonate carboxy-lyase (dehydrating), encoded by evm.model.KI545858.1.77.
- Isopentenyl diphosphate + trans,trans-Farnesyl diphosphate <=> Geranylgeranyl diphosphate + Diphosphate in the default Compartment. trans,trans-Farnesyl-diphosphate:isopentenyl-diphosphate, encoded by evm.model.KI545853.1.159.
- 7 Isopentenyl diphosphate + Geranyl diphosphate <=> all-trans-Nonaprenyl diphosphate + 7 Diphosphate in the default Compartment. All-trans-nonaprenyl-diphosphate synthase, encoded by evm.model.KI545862.1.53.
- Isopentenyl diphosphate <=> Dimethylallyl diphosphate in the default Compartment. Isopentenyl-diphosphate delta3-delta2-isomerase, encoded by evm.model.KI545857.1.138.
- Isopentenyl diphosphate + Geranyl diphosphate <=> trans,trans-Farnesyl diphosphate + Diphosphate in the default Compartment. Geranyl-diphosphate:isopentenyl-diphosphate geranyltrans-transferase, encoded by evm.model.KI545862.1.2.
- CoA + 2 NADP+ + (R)-Mevalonate <=> (S)-3-Hydroxy-3-methylglutaryl-CoA + 2 H+ + 2 NADPH in the default Compartment. (R)-Mevalonate:NADP+ oxidoreductase (CoA acylating), encoded by evm.model.KI545892.1.196.
- Protein C-terminal S-farnesyl-L-cysteine + Methanol => Protein C-terminal S-farnesyl-L-cysteine methyl ester + H2O in the default Compartment. RXN-8409, no gene assigned.